One subsystem of v4.1.2 (Halion1/dFBA-Y.lipo), a genome-scale metabolic model of Yarrowia lipolytica: 279 reactions and 200 genes (part 2 of 3).

93. glucose-6-phosphate isomerase, EC 5.3.1.9
   D-glucose 6-phosphate <-> D-fructose 6-phosphate  (cytoplasm)
   Genes: YALI0F07711g
   Evidence: PMID 8435847
   Note: Reaction included due to orthology and bidirectional BLAST with S. cerevisiae gene, added by getModelFromHomology

94. glutamine-fructose-6-phosphate transaminase, EC 2.6.1.16
   D-fructose 6-phosphate + L-glutamine -> alpha-D-glucosamine 6-phosphate + L-glutamate  (cytoplasm)
   Genes: YALI0B21428g
   Evidence: PMID 2656689
   Note: Reaction included due to orthology and bidirectional BLAST with S. cerevisiae gene, added by getModelFromHomology

95. phosphoglucosamine mutase, EC 5.4.2.3
   alpha-D-glucosamine 1-phosphate <-> alpha-D-glucosamine 6-phosphate  (cytoplasm)
   Genes: YALI0E29579g
   Evidence: PMID 8174553
   Note: Reaction included due to orthology and bidirectional BLAST with S. cerevisiae gene, added by getModelFromHomology

96. mannose-6-phosphate isomerase, EC 5.3.1.8
   D-mannose 6-phosphate <-> D-fructose 6-phosphate  (cytoplasm)
   Genes: YALI0B18348g
   Note: Reaction included due to orthology and bidirectional BLAST with S. cerevisiae gene, added by getModelFromHomology

97. phosphofructokinase, EC 2.7.1.11
   ATP + D-fructose 6-phosphate -> ADP + D-fructose 1,6-bisphosphate + H+  (cytoplasm)
   Genes: YALI0D16357g and YALI0D16357g
   Evidence: PMID 3007939
   Note: Reaction included due to bidirectional BLAST with S. cerevisiae gene, added by getModelFromHomology

98. fructose-bisphosphatase, EC 3.1.3.11
   D-fructose 1,6-bisphosphate + H2O -> D-fructose 6-phosphate + phosphate  (cytoplasm)
   Genes: YALI0A15972g
   Note: Reaction included due to orthology and bidirectional BLAST with S. cerevisiae gene, added by getModelFromHomology

99. glyceraldehyde-3-phosphate dehydrogenase, EC 1.2.1.12
   glyceraldehyde 3-phosphate + NAD + phosphate <-> 1,3-bisphospho-D-glycerate + H+ + NADH  (cytoplasm)
   Genes: YALI0C06369g
   Evidence: PMID 3905788
   Note: Reaction included due to orthology and bidirectional BLAST with S. cerevisiae gene, added by getModelFromHomology

100. diphosphoglyceromutase, EC 5.4.2.11
   1,3-bisphospho-D-glycerate <-> 2,3-bisphospho-D-glyceric acid + H+  (cytoplasm)
   Genes: YALI0B02728g
   Evidence: PMID 6313356
   Note: Reaction included due to orthology and bidirectional BLAST with S. cerevisiae gene, added by getModelFromHomology

101. phosphoglycerate kinase, EC 2.7.2.3
   1,3-bisphospho-D-glycerate + ADP <-> 3-phosphoglycerate + ATP  (cytoplasm)
   Genes: YALI0D12400g
   Evidence: PMID 6347186
   Note: Reaction included due to bidirectional BLAST with S. cerevisiae gene, added by getModelFromHomology

102. phosphoglycerate dehydrogenase, EC 1.1.1.399, 1.1.1.95
   3-phosphoglycerate + NAD -> 3-phospho-hydroxypyruvate + H+ + NADH  (cytoplasm)
   Genes: YALI0F09966g
   Evidence: PMID 12525494
   Note: Reaction included due to orthology and bidirectional BLAST with S. cerevisiae gene, added by getModelFromHomology

103. phosphoglycerate mutase, EC 5.4.2.11
   3-phosphoglycerate <-> 2-phospho-D-glyceric acid  (cytoplasm)
   Genes: YALI0B02728g
   Evidence: PMID 3033435
   Note: Reaction included due to orthology and bidirectional BLAST with S. cerevisiae gene, added by getModelFromHomology

104. enolase, EC 4.2.1.11
   2-phospho-D-glyceric acid <-> H2O + phosphoenolpyruvate  (cytoplasm)
   Genes: YALI0F16819g
   Evidence: PMID 7520111
   Note: Reaction included due to orthology and bidirectional BLAST with S. cerevisiae gene, added by getModelFromHomology

105. pyruvate kinase, EC 2.7.1.40
   ADP + H+ + phosphoenolpyruvate -> ATP + pyruvate  (cytoplasm)
   Genes: YALI0F09185g
   Evidence: PMID 6185493
   Note: Reaction included due to orthology and bidirectional BLAST with S. cerevisiae gene, added by getModelFromHomology

106. transketolase 1, EC 2.2.1.1
   D-xylulose 5-phosphate + ribose-5-phosphate <-> glyceraldehyde 3-phosphate + sedoheptulose 7-phosphate  (cytoplasm)
   Genes: YALI0E06479g
   Evidence: PMID 8268320
   Note: Reaction included due to orthology and bidirectional BLAST with S. cerevisiae gene, added by getModelFromHomology

107. triose-phosphate isomerase, EC 5.3.1.1
   dihydroxyacetone phosphate <-> glyceraldehyde 3-phosphate  (cytoplasm)
   Genes: YALI0F05214g
   Evidence: PMID 6759603
   Note: Reaction included due to orthology and bidirectional BLAST with S. cerevisiae gene, added by getModelFromHomology

108. phosphofructokinase (s7p), EC 2.7.1.11
   ATP + sedoheptulose 7-phosphate -> ADP + H+ + sedoheptulose 1,7-bisphosphate  (cytoplasm)
   Genes: YALI0D16357g and YALI0D16357g
   Note: Reaction included due to bidirectional BLAST with S. cerevisiae gene, added by getModelFromHomology

109. sedoheptulose bisphosphatase, EC 3.1.3.37
   sedoheptulose 1,7-bisphosphate -> phosphate + sedoheptulose 7-phosphate  (cytoplasm)
   Genes: YALI0D09229g
   Evidence: PMID 21663798, 22672422
   Note: Reaction included due to orthology and bidirectional BLAST with S. cerevisiae gene, added by getModelFromHomology

110. phosphoribosylpyrophosphate amidotransferase, EC 2.4.2.14
   H2O + L-glutamine + PRPP -> 5-phosphoribosylamine + diphosphate + L-glutamate  (cytoplasm)
   Genes: YALI0B15304g
   Note: Reaction included due to orthology and bidirectional BLAST with S. cerevisiae gene, added by getModelFromHomology

111. ribulose 5-phosphate 3-epimerase, EC 5.1.3.1
   D-ribulose 5-phosphate <-> D-xylulose 5-phosphate  (cytoplasm)
   Genes: YALI0C11880g
   Evidence: PMID 9032985
   Note: Reaction included due to orthology and bidirectional BLAST with S. cerevisiae gene, added by getModelFromHomology

112. S-adenosyl-methionine delta-24-sterol-c-methyltransferase, EC 2.1.1.41
   S-adenosyl-L-methionine + zymosterol -> fecosterol + H+ + S-adenosyl-L-homocysteine  (cytoplasm)
   Genes: YALI0F08701g
   Note: Reaction included due to orthology and bidirectional BLAST with S. cerevisiae gene, added by getModelFromHomology

113. C-8 sterol isomerase, EC 5.-.-.-
   fecosterol -> episterol  (cytoplasm)
   Genes: YALI0B17204g or YALI0E32065g
   Note: Reaction included due to orthology and bidirectional BLAST with S. cerevisiae gene, added by getModelFromHomology

114. C-5 sterol desaturase, EC 1.14.19.20
   episterol + H+ + NADPH + oxygen -> ergosta-5,7,24(28)-trien-3beta-ol + 2 H2O + NADP(+)  (cytoplasm)
   Genes: YALI0D20878g
   Note: Reaction included due to orthology and bidirectional BLAST with S. cerevisiae gene, added by getModelFromHomology

115. C-22 sterol desaturase (NADP), EC 1.14.19.41
   ergosta-5,7,24(28)-trien-3beta-ol + H+ + NADPH + oxygen -> ergosta-5,7,22,24(28)-tetraen-3beta-ol + 2 H2O + NADP(+)  (cytoplasm)
   Genes: YALI0A18062g
   Note: Reaction included due to orthology and bidirectional BLAST with S. cerevisiae gene, added by getModelFromHomology

116. isopentenyl-diphosphate D-isomerase, EC 5.3.3.2
   isopentenyl diphosphate <-> prenyl diphosphate  (cytoplasm)
   Genes: YALI0F04015g
   Note: Reaction included due to orthology and bidirectional BLAST with S. cerevisiae gene, added by getModelFromHomology

117. mevalonate kinase (ctp), EC 2.7.1.36
   (R)-mevalonate + CTP -> (R)-5-phosphomevalonic acid + CDP + H+  (cytoplasm)
   Genes: YALI0B16038g
   Note: Reaction included due to orthology with S. cerevisiae gene, added by getModelFromHomology

118. nucleoside diphosphate kinase, EC 2.7.4.6
   ATP + CDP -> ADP + CTP  (cytoplasm)
   Genes: YALI0F09229g
   Note: Reaction included due to orthology with S. cerevisiae gene, added by getModelFromHomology

119. mevalonate kinase (gtp), EC 2.7.1.36
   (R)-mevalonate + GTP -> (R)-5-phosphomevalonic acid + GDP + H+  (cytoplasm)
   Genes: YALI0B16038g
   Note: Reaction included due to orthology with S. cerevisiae gene, added by getModelFromHomology

120. mevalonate kinase (UTP), EC 2.7.1.36
   (R)-mevalonate + UTP -> (R)-5-phosphomevalonic acid + H+ + UDP  (cytoplasm)
   Genes: YALI0B16038g
   Note: Reaction included due to orthology with S. cerevisiae gene, added by getModelFromHomology

121. homoserine O-trans-acetylase, EC 2.3.1.31
   acetyl-CoA + L-homoserine -> CoA + O-acetyl-L-homoserine  (cytoplasm)
   Genes: YALI0E00836g
   Evidence: PMID 16232856
   Note: Reaction included due to orthology and bidirectional BLAST with S. cerevisiae gene, added by getModelFromHomology

122. O-acetylhomoserine (thiol)-lyase, EC 2.5.1.47, 2.5.1.49
   methanethiol + O-acetyl-L-homoserine -> acetate + H+ + L-methionine  (cytoplasm)
   Genes: YALI0D25168g
   Evidence: PMID 15042590
   Note: Reaction included due to orthology and bidirectional BLAST with S. cerevisiae gene, added by getModelFromHomology

123. O-acetylhomoserine (thiol)-lyase, EC 2.5.1.47, 2.5.1.49
   hydrogen sulfide + O-acetyl-L-homoserine -> acetate + H+ + L-homocysteine  (cytoplasm)
   Genes: YALI0D25168g
   Evidence: PMID 15042590
   Note: Reaction included due to orthology and bidirectional BLAST with S. cerevisiae gene, added by getModelFromHomology

124. malate dehydrogenase, cytoplasmic, EC 1.1.1.37
   (S)-malate + NAD <-> H+ + NADH + oxaloacetate  (cytoplasm)
   Genes: YALI0E14190g
   Evidence: PMID 11914276
   Note: Reaction included due to bidirectional BLAST with S. cerevisiae gene, added by getModelFromHomology

125. phosphoenolpyruvate carboxykinase, EC 4.1.1.49
   ATP + oxaloacetate -> ADP + CO2 + phosphoenolpyruvate  (cytoplasm)
   Genes: YALI0C16995g
   Note: Reaction included due to orthology and bidirectional BLAST with S. cerevisiae gene, added by getModelFromHomology

126. L-aminoadipate-semialdehyde dehydrogenase (NADPH), EC 1.2.1.31, 1.2.1.95, 2.7.8.7
   ATP + H+ + L-2-aminoadipate + NADPH -> AMP + diphosphate + L-allysine + NADP(+)  (cytoplasm)
   Genes: YALI0E06457g and YALI0E09306g
   Evidence: PMID 3928261
   Note: Reaction included due to orthology with S. cerevisiae gene, added by getModelFromHomology

127. 2-oxo-4-methyl-3-carboxypentanoate decarboxylation, EC 2.6.1.42
   (2S)-2-isopropyl-3-oxosuccinate + H+ -> 4-methyl-2-oxopentanoate + CO2  (mitochondrion)
   Genes: YALI0D01265g
   Note: Reaction included due to orthology and bidirectional BLAST with S. cerevisiae gene, added by getModelFromHomology

128. leucine transaminase, EC 2.6.1.42
   2-oxoglutarate + L-leucine <-> 4-methyl-2-oxopentanoate + L-glutamate  (mitochondrion)
   Genes: YALI0D01265g
   Evidence: PMID 8798704
   Note: Reaction included due to orthology and bidirectional BLAST with S. cerevisiae gene, added by getModelFromHomology

129. acteylornithine transaminase, EC 2.6.1.11
   2-acetamido-5-oxopentanoate + L-glutamate -> 2-oxoglutarate + N(2)-acetyl-L-ornithine  (mitochondrion)
   Genes: YALI0D22847g
   Note: Reaction included due to orthology and bidirectional BLAST with S. cerevisiae gene, added by getModelFromHomology

130. isoleucine transaminase, EC 2.6.1.42
   2-oxoglutarate + L-isoleucine <-> (S)-3-methyl-2-oxopentanoate + L-glutamate  (mitochondrion)
   Genes: YALI0D01265g
   Evidence: PMID 8798704
   Note: Reaction included due to orthology and bidirectional BLAST with S. cerevisiae gene, added by getModelFromHomology

131. aspartate transaminase, EC 2.6.1.1
   L-glutamate + oxaloacetate -> 2-oxoglutarate + L-aspartate  (mitochondrion)
   Genes: YALI0B02178g or YALI0F29337g
   Evidence: PMID 1482685
   Note: Reaction included due to orthology with S. cerevisiae gene

132. L-erythro-4-hydroxyglutamate:2-oxoglutarate aminotransferase, EC 2.6.1.1
   2-oxoglutarate + erythro-4-hydroxy-L-glutamic acid -> L-glutamate + 4-hydroxy-2-oxoglutarate  (mitochondrion)
   Genes: YALI0B02178g or YALI0F29337g
   Note: Reaction included due to orthology with S. cerevisiae gene

133. N-acteylglutamate synthase, EC 2.3.1.1, 2.3.1.35
   acetyl-CoA + L-glutamate -> CoA + H+ + N-acetyl-L-glutamate  (mitochondrion)
   Genes: YALI0E13057g
   Note: Reaction included due to bidirectional BLAST with S. cerevisiae gene, added by getModelFromHomology

134. acetylglutamate kinase, EC 1.2.1.38, 2.7.2.8
   ATP + N-acetyl-L-glutamate -> ADP + N-acetyl-L-gamma-glutamyl phosphate  (mitochondrion)
   Genes: YALI0B17666g
   Note: Reaction included due to orthology and bidirectional BLAST with S. cerevisiae gene, added by getModelFromHomology

135. N-acetyl-g-glutamyl-phosphate reductase, EC 1.2.1.38, 2.7.2.8
   H+ + N-acetyl-L-gamma-glutamyl phosphate + NADPH -> 2-acetamido-5-oxopentanoate + NADP(+) + phosphate  (mitochondrion)
   Genes: YALI0B17666g
   Note: Reaction included due to orthology and bidirectional BLAST with S. cerevisiae gene, added by getModelFromHomology

136. aldehyde dehydrogenase (acetylaldehyde, NADP), EC 1.2.1.5
   acetaldehyde + H2O + NADP(+) -> acetate + 2 H+ + NADPH  (mitochondrion)
   Genes: YALI0C03025g or YALI0D07942g or YALI0E00264g or YALI0F04444g
   Evidence: PMID 15256563
   Note: Reaction included due to orthology with S. cerevisiae gene, added by getModelFromHomology

137. acetyl-CoA synthetase, EC 6.2.1.1
   acetate + ATP + CoA -> acetyl-CoA + AMP + diphosphate  (mitochondrion)
   Genes: YALI0F05962g
   Note: Reaction included due to bidirectional BLAST with S. cerevisiae gene, added by getModelFromHomology

138. acetyl-CoA C-acetyltransferase, EC 2.3.1.9
   2 acetyl-CoA -> acetoacetyl-CoA + CoA  (mitochondrion)
   Genes: YALI0B08536g or YALI0E11099g

139. hydroxymethylglutaryl CoA synthase, EC 2.3.3.10
   acetoacetyl-CoA + acetyl-CoA + H2O -> 3-hydroxy-3-methylglutaryl-CoA + CoA + H+  (mitochondrion)
   Genes: YALI0F30481g
   Note: Reaction included due to orthology and bidirectional BLAST with S. cerevisiae gene, added by getModelFromHomology

140. citrate synthase, EC 2.3.3.1
   acetyl-CoA + H2O + oxaloacetate -> citrate + CoA + H+  (mitochondrion)
   Genes: YALI0E00638g or YALI0E02684g
   Evidence: PMID 9140965
   Note: Reaction included due to orthology and bidirectional BLAST with S. cerevisiae gene, added by getModelFromHomology

141. citrate to cis-aconitate(3-), EC 4.2.1.3
   citrate <-> cis-aconitate + H2O  (mitochondrion)
   Genes: YALI0D09361g or YALI0E14949g
   Evidence: PMID 21623372

142. cis-aconitate(3-) to isocitrate, EC 4.2.1.3
   cis-aconitate + H2O <-> isocitrate  (mitochondrion)
   Genes: YALI0D09361g or YALI0E14949g
   Evidence: PMID 21623372

143. isocitrate dehydrogenase (NAD+), EC 1.1.1.41
   isocitrate + NAD -> 2-oxoglutarate + CO2 + NADH  (mitochondrion)
   Genes: YALI0D06303g or (YALI0E05137g and YALI0D06303g) or YALI0E05137g
   Evidence: PMID 1644826

144. oxoglutarate dehydrogenase (lipoamide), EC 1.2.4.2, 1.8.1.4, 2.3.1.61
   2-oxoglutarate + H+ + lipoamide -> CO2 + S(8)-succinyldihydrolipoamide  (mitochondrion)
   Genes: YALI0E16929g and YALI0D20768g and YALI0E33517g
   Evidence: PMID 10224250
   Note: Reaction included due to bidirectional BLAST with S. cerevisiae gene, added by getModelFromHomology

145. oxoglutarate dehydrogenase (dihydrolipoamide S-succinyltransferase), EC 1.2.4.2, 1.8.1.4, 2.3.1.61
   CoA + S(8)-succinyldihydrolipoamide -> dihydrolipoamide + succinyl-CoA  (mitochondrion)
   Genes: YALI0E16929g and YALI0D20768g and YALI0E33517g
   Evidence: PMID 2178788
   Note: Reaction included due to bidirectional BLAST with S. cerevisiae gene, added by getModelFromHomology

146. glycine-cleavage complex (lipoamide), EC 1.2.4.2, 1.4.4.2, 1.8.1.4, 2.1.2.10, 2.3.1.61
   dihydrolipoamide + NAD -> H+ + lipoamide + NADH  (mitochondrion)
   Genes: YALI0E00242g and YALI0F02849g and YALI0D20768g and YALI0A09856g
   Note: Reaction included due to orthology and bidirectional BLAST with S. cerevisiae gene, added by getModelFromHomology, manual curated grRules

147. glycine-cleavage complex (lipoamide), EC 1.4.4.2, 1.8.1.4, 2.1.2.10
   H+ + L-glycine + lipoamide -> CO2 + S(8)-aminomethyldihydrolipoamide  (mitochondrion)
   Genes: YALI0E00242g and YALI0F02849g and YALI0D20768g and YALI0A09856g
   Note: Reaction included due to orthology and bidirectional BLAST with S. cerevisiae gene, added by getModelFromHomology, manual curated grRules

148. glycine-cleavage system (lipoamide), EC 1.4.4.2, 1.8.1.4, 2.1.2.10
   S(8)-aminomethyldihydrolipoamide + THF -> 5,10-methylenetetrahydrofolate + ammonium + dihydrolipoamide  (mitochondrion)
   Genes: YALI0E00242g and YALI0F02849g and YALI0D20768g and YALI0A09856g
   Note: Reaction included due to orthology and bidirectional BLAST with S. cerevisiae gene, added by getModelFromHomology, manual curated grRules

149. glycine hydroxymethyltransferase, EC 2.1.2.1
   L-serine + THF <-> 5,10-methylenetetrahydrofolate + H2O + L-glycine  (mitochondrion)
   Genes: YALI0D22484g or YALI0E16346g
   Evidence: PMID 22672422, 8852837

150. glycine cleavage system, EC 1.4.4.2, 1.8.1.4, 2.1.2.10
   L-glycine + NAD + THF -> 5,10-methylenetetrahydrofolate + ammonium + CO2 + NADH  (mitochondrion)
   Genes: YALI0E00242g and YALI0F02849g and YALI0D20768g and YALI0A09856g
   Note: Reaction included due to orthology and bidirectional BLAST with S. cerevisiae gene, added by getModelFromHomology, manual curated grRules

151. glycine-cleavage complex (lipoylprotein), EC 1.4.4.2, 1.8.1.4, 2.1.2.10
   H+ + L-glycine + lipoylprotein -> CO2 + S(8)-aminomethyldihydrolipoylprotein  (mitochondrion)
   Genes: YALI0E00242g and YALI0F02849g and YALI0D20768g and YALI0A09856g
   Note: Reaction included due to orthology and bidirectional BLAST with S. cerevisiae gene, added by getModelFromHomology, manual curated grRules

152. glycine-cleavage complex (lipoylprotein), EC 1.4.4.2, 1.8.1.4, 2.1.2.10
   S(8)-aminomethyldihydrolipoylprotein + THF -> 5,10-methylenetetrahydrofolate + ammonium + dihydrolipoylprotein  (mitochondrion)
   Genes: YALI0E00242g and YALI0F02849g and YALI0D20768g and YALI0A09856g
   Note: Reaction included due to orthology and bidirectional BLAST with S. cerevisiae gene, added by getModelFromHomology, manual curated grRules

153. glycine-cleavage complex (lipoylprotein), EC 1.4.4.2, 1.8.1.4, 2.1.2.10
   dihydrolipoylprotein + NAD -> H+ + lipoylprotein + NADH  (mitochondrion)
   Genes: YALI0E00242g and YALI0F02849g and YALI0D20768g and YALI0A09856g
   Note: Reaction included due to orthology and bidirectional BLAST with S. cerevisiae gene, added by getModelFromHomology, manual curated grRules

154. succinate-CoA ligase (ADP-forming), EC 6.2.1.5
   ADP + phosphate + succinyl-CoA -> ATP + CoA + succinate  (mitochondrion)
   Genes: YALI0D04741g and YALI0E24013g
   Evidence: PMID 9874242
   Note: Reaction included due to orthology and bidirectional BLAST with S. cerevisiae gene, added by getModelFromHomology

155. succinate dehydrogenase (ubiquinone-6), EC 1.3.5.1
   succinate + ubiquinone-6 <-> fumarate + ubiquinol-6  (mitochondrion)
   Genes: YALI0A14784g and YALI0D11374g and YALI0E29667g and YALI0D23397g
   Evidence: PMID 9929002
   Note: Reaction included due to orthology and bidirectional BLAST with S. cerevisiae gene, added by getModelFromHomology, manual curated grRules

156. fumarase, EC 4.2.1.2
   fumarate + H2O <-> (S)-malate  (mitochondrion)
   Genes: YALI0C06776g
   Evidence: PMID 9627400
   Note: Reaction included due to orthology and bidirectional BLAST with S. cerevisiae gene, added by getModelFromHomology

157. malate dehydrogenase, EC 1.1.1.37
   (S)-malate + NAD <-> H+ + NADH + oxaloacetate  (mitochondrion)
   Genes: YALI0D16753g or YALI0E14190g
   Evidence: PMID 9175438

158. 2-methylcitrate synthase, EC 2.3.3.1
   H2O + oxaloacetate + propionyl-CoA -> 2-methylcitrate + CoA + H+  (mitochondrion)
   Genes: YALI0E00638g or YALI0E02684g
   Evidence: PMID 16332871

159. valine transaminase, mitochondiral, EC 2.6.1.42
   2-oxoglutarate + L-valine <-> 3-methyl-2-oxobutanoate + L-glutamate  (mitochondrion)
   Genes: YALI0D01265g
   Evidence: PMID 9748245
   Note: Reaction included due to orthology and bidirectional BLAST with S. cerevisiae gene, added by getModelFromHomology

160. ornithine transacetylase, EC 2.3.1.1, 2.3.1.35
   L-glutamate + N(2)-acetyl-L-ornithine -> N-acetyl-L-glutamate + ornithine  (mitochondrion)
   Genes: YALI0E13057g
   Note: Reaction included due to bidirectional BLAST with S. cerevisiae gene, added by getModelFromHomology

161. homocitrate synthase, EC 2.3.3.14
   2-oxoglutarate + acetyl-CoA + H2O -> CoA + H+ + homocitrate  (mitochondrion)
   Genes: YALI0F31075g
   Note: Reaction included due to orthology and bidirectional BLAST with S. cerevisiae gene, added by getModelFromHomology

162. 2-methylcitrate dehydratase, EC 4.2.1.36
   homocitrate <-> but-1-ene-1,2,4-tricarboxylic acid + H2O  (mitochondrion)
   Genes: YALI0E02728g
   Evidence: PMID 5908136
   Note: Reaction included due to orthology and bidirectional BLAST with S. cerevisiae gene, added by getModelFromHomology

163. homoacontinate hydratase, EC 4.2.1.36
   but-1-ene-1,2,4-tricarboxylic acid + H2O <-> homoisocitrate  (mitochondrion)
   Genes: YALI0E02728g
   Evidence: PMID 2507177
   Note: Reaction included due to orthology and bidirectional BLAST with S. cerevisiae gene, added by getModelFromHomology

164. homoisocitrate dehydrogenase, EC 1.1.1.87
   homoisocitrate + NAD -> 2-oxoadipic acid + CO2 + H+ + NADH  (mitochondrion)
   Genes: YALI0D10593g
   Evidence: PMID 10714900
   Note: Reaction included due to orthology and bidirectional BLAST with S. cerevisiae gene, added by getModelFromHomology

165. isocitrate dehydrogenase, EC 1.1.1.42
   isocitrate + NADP(+) -> 2-oxoglutarate + CO2 + NADPH  (mitochondrion)
   Genes: YALI0F04095g
   Evidence: PMID 1989987, 8099357
   Note: Reaction included due to bidirectional BLAST with S. cerevisiae gene, added by getModelFromHomology

166. aldehyde dehydrogenase (indole-3-acetaldehyde, NADP), EC 1.2.1.5
   H2O + indol-3-ylacetaldehyde + NADP(+) -> 2 H+ + indole-3-acetate + NADPH  (mitochondrion)
   Genes: YALI0C03025g or YALI0D07942g or YALI0E00264g or YALI0F04444g
   Evidence: PMID 9675847
   Note: Reaction included due to orthology with S. cerevisiae gene, added by getModelFromHomology

167. 3',5'-bisphosphate nucleotidase, EC 3.1.3.7
   adenosine 3',5'-bismonophosphate + H2O -> AMP + phosphate  (cytoplasm)
   Genes: YALI0F27665g
   Evidence: PMID 7809627
   Note: Reaction included due to orthology and bidirectional BLAST with S. cerevisiae gene, added by getModelFromHomology

168. acetolactate synthase, EC 2.2.1.6
   H+ + 2 pyruvate -> 2-acetyllactic acid + CO2  (mitochondrion)
   Genes: YALI0C00253g or (YALI0C09636g and YALI0C00253g)
   Evidence: PMID 8972574
   Note: Reaction included due to orthology and bidirectional BLAST with S. cerevisiae gene, added by getModelFromHomology, manual curated grRules

169. acetohydroxy acid isomeroreductase, EC 1.1.1.86
   2-acetyllactic acid + H+ + NADPH -> (R)-2,3-dihydroxy-3-methylbutanoate + NADP(+)  (mitochondrion)
   Genes: YALI0D03135g
   Evidence: PMID 8972574
   Note: Reaction included due to orthology and bidirectional BLAST with S. cerevisiae gene, added by getModelFromHomology

170. dihydroxy-acid dehydratase (2,3-dihydroxy-3-methylbutanoate), EC 4.2.1.9
   (R)-2,3-dihydroxy-3-methylbutanoate -> 3-methyl-2-oxobutanoate + H2O  (mitochondrion)
   Genes: YALI0C23408g
   Evidence: PMID 14576278
   Note: Reaction included due to orthology and bidirectional BLAST with S. cerevisiae gene, added by getModelFromHomology

171. acetyl-CoA C-acyltransferase (palmitoyl-CoA), EC 2.3.1.16
   3-oxooctadecanoyl-CoA + CoA -> acetyl-CoA + palmitoyl-CoA  (peroxisome)
   Genes: YALI0E18568g
   Note: Reaction included due to orthology and bidirectional BLAST with S. cerevisiae gene, added by getModelFromHomology

172. citrate synthase, peroxisomal, EC 2.3.3.16
   acetyl-CoA + H2O + oxaloacetate -> CoA + H+ + citrate  (peroxisome)
   Genes: YALI0E00638g or YALI0E02684g
   Evidence: PMID 10587442
   Note: Reaction included due to bidirectional BLAST with S. cerevisiae gene, added by getModelFromHomology

173. acetyl-CoA C-acyltransferase (tetracosanoyl-CoA), EC 2.3.1.16
   3-oxohexacosanoyl-CoA + CoA -> acetyl-CoA + tetracosanoyl-CoA  (peroxisome)
   Genes: YALI0E18568g
   Note: Reaction included due to orthology and bidirectional BLAST with S. cerevisiae gene, added by getModelFromHomology

174. acetyl-CoA C-acyltransferase (myristoyl-CoA), EC 2.3.1.16
   3-oxopalmitoyl-CoA + CoA -> acetyl-CoA + myristoyl-CoA  (peroxisome)
   Genes: YALI0E18568g
   Note: Reaction included due to orthology and bidirectional BLAST with S. cerevisiae gene, added by getModelFromHomology

175. acetyl-CoA C-acyltransferase (lauroyl-CoA), EC 2.3.1.16
   3-oxotetradecanoyl-CoA + CoA -> acetyl-CoA + lauroyl-CoA  (peroxisome)
   Genes: YALI0E18568g
   Note: Reaction included due to orthology and bidirectional BLAST with S. cerevisiae gene, added by getModelFromHomology

176. acetyl-CoA C-acyltransferase (octanoyl-CoA), EC 2.3.1.16
   3-oxodecanoyl-CoA + CoA -> acetyl-CoA + octanoyl-CoA  (peroxisome)
   Genes: YALI0E18568g
   Note: Reaction included due to orthology and bidirectional BLAST with S. cerevisiae gene, added by getModelFromHomology

177. acetyl-CoA C-acyltransferase (decanoyl-CoA), EC 2.3.1.16
   3-oxolauroyl-CoA + CoA -> acetyl-CoA + decanoyl-CoA  (peroxisome)
   Genes: YALI0E18568g
   Note: Reaction included due to orthology and bidirectional BLAST with S. cerevisiae gene, added by getModelFromHomology

178. acetyl-CoA synthetase nuclear, EC 6.2.1.1
   ATP + CoA + acetate -> acetyl-CoA + AMP + diphosphate  (nucleus)
   Genes: YALI0F05962g
   Evidence: PMID 16857587
   Note: Reaction included due to bidirectional BLAST with S. cerevisiae gene, added by getModelFromHomology

179. homocitrate synthase, EC 2.3.3.14
   2-oxoglutarate + acetyl-CoA + H2O -> CoA + H+ + homocitrate  (nucleus)
   Genes: YALI0F31075g
   Note: Reaction included due to orthology and bidirectional BLAST with S. cerevisiae gene, added by getModelFromHomology

180. adenosine monophosphate deaminase, EC 3.5.4.6
   AMP + H+ + H2O -> ammonium + IMP  (cytoplasm)
   Genes: YALI0E11495g
   Note: Reaction included due to orthology and bidirectional BLAST with S. cerevisiae gene, added by getModelFromHomology

181. adenylate kinase, EC 2.7.4.3
   AMP + ATP -> 2 ADP  (cytoplasm)
   Genes: YALI0B00704g
   Note: Reaction included due to bidirectional BLAST with S. cerevisiae gene, added by getModelFromHomology

182. adenylate kinase, EC 2.7.4.10
   AMP + ATP -> 2 ADP  (mitochondrion)
   Genes: YALI0F26521g
   Note: Reaction included due to orthology and bidirectional BLAST with S. cerevisiae gene, added by getModelFromHomology

183. adenylate kinase (GTP), EC 2.7.4.10
   AMP + GTP <-> ADP + GDP  (mitochondrion)
   Genes: YALI0F26521g
   Note: Reaction included due to orthology and bidirectional BLAST with S. cerevisiae gene, added by getModelFromHomology

184. adenylosuccinate lyase, EC 4.3.2.2
   adenylo-succinate <-> AMP + fumarate  (cytoplasm)
   Genes: YALI0B17402g
   Note: Reaction included due to orthology and bidirectional BLAST with S. cerevisiae gene, added by getModelFromHomology

185. argininosuccinate lyase, EC 4.3.2.1
   (N(omega)-L-arginino)succinic acid <-> fumarate + L-arginine  (cytoplasm)
   Genes: YALI0D26367g
   Note: Reaction included due to orthology and bidirectional BLAST with S. cerevisiae gene, added by getModelFromHomology

186. fumarase, cytoplasmic, EC 4.2.1.2
   fumarate + H2O <-> (S)-malate  (cytoplasm)
   Genes: YALI0C06776g
   Evidence: PMID 11585823, 20231875
   Note: Reaction included due to orthology and bidirectional BLAST with S. cerevisiae gene, added by getModelFromHomology

Subsystem: Biosynthesis of antibiotics